One subsystem of blankName (saracardoso/Metabolic_Models), a genome-scale metabolic model of Homo sapiens: 32 reactions and 31 genes.

1. MAR03986
   2 chitin-component + H2O → chitobiose  (extracellular)
   Genes: CHIT1 or CHIA
   Evidence: PMID 17267599 Closed in the default model.

2. MAR03988, EC 3.2.1.52
   chitobiose + H2O → 2 N-acetylglucosamine  (lysosome)
   Genes: HEXB or HEXD or HEXA
   Evidence: PMID 10481922, 2423070, 6219664, 758959 Closed in the default model.

3. MAR04124, EC 4.1.1.35
   H+ + UDP-glucuronate → CO2 + UDP-xylose  (endoplasmic reticulum)
   Genes: UXS1
   Evidence: PMID 11877387

4. MAR04494, EC 2.7.1.1
   ATP + glucosamine → ADP + glucosamine-6-phosphate + H+  (cytosol)
   Genes: GCK or HKDC1 or HK1 or HK2 or HK3
   Evidence: PMID 16906315, 7061426, 7150652, 8717435 Closed in the default model.

5. MAR04299, EC 3.5.99.6
   glucosamine-6-phosphate + H2O → fructose-6-phosphate + H+ + NH3  (cytosol)
   Genes: GNPDA1 or GNPDA2
   Evidence: PMID 10481053, 12965206, 14484386, 7577655 Closed in the default model.

6. MAR04300, EC 2.6.1.16
   fructose-6-phosphate + glutamine → glucosamine-6-phosphate + glutamate  (cytosol)
   Genes: GFPT2 or GFPT1
   Evidence: PMID 10806197, 1247594 Closed in the default model.

7. MAR04628, EC 2.3.1.4
   acetyl-CoA + glucosamine-6-phosphate → CoA + H+ + N-acetylglucosamine-6-phosphate  (cytosol)
   Genes: GNPNAT1
   Evidence: PMID 10777580, 13428743, 2390284

8. MAR04629, EC 3.5.1.25
   H2O + N-acetylglucosamine-6-phosphate → acetate + glucosamine-6-phosphate  (cytosol)
   Genes: AMDHD2 or CEMP1 Closed in the default model.

9. MAR04631, EC 5.4.2.3
   N-acetylglucosamine-6-phosphate → N-acetylglucosamine-1-phosphate  (cytosol)
   Genes: PGM3
   Evidence: PMID 11004509, 1149741

10. MAR04158, EC 2.7.7.23
   H+ + N-acetylglucosamine-1-phosphate + UTP → PPi + UDP-N-acetylglucosamine  (cytosol)
   Genes: UAP1 or UAP1L1
   Evidence: PMID 6303311

11. MAR04526, EC 5.1.3.14
   H2O + UDP-N-acetylglucosamine → H+ + N-acetyl-D-mannosamine + UDP  (cytosol)
   Genes: GNE
   Evidence: PMID 10431835, 15748884, 3740419, 4337336, 5063602, 5417402, 9305887, 9305888 Closed in the default model.

12. MAR04527, EC 5.1.3.8
   N-acetyl-D-mannosamine ⇌ N-acetylglucosamine  (cytosol)
   Genes: RENBP
   Evidence: PMID 10502668, 11098137, 3977862, 3995085, 6303311, 9990133

13. MAR04524, EC 2.7.1.59
   ATP + N-acetylglucosamine → ADP + H+ + N-acetylglucosamine-6-phosphate  (cytosol)
   Genes: NAGK
   Evidence: PMID 10824116, 9523722

14. MAR04528, EC 2.7.1.60
   ATP + N-acetyl-D-mannosamine → ADP + H+ + N-acetylmannosamine-6-phosphate  (cytosol)
   Genes: GNE
   Evidence: PMID 10431835, 6303311

15. MAR04529, EC 2.5.1.56, 2.5.1.57
   H2O + N-acetylmannosamine-6-phosphate + PEP → N-acetylneuraminate-9-phosphate + Pi  (cytosol)
   Genes: NANS
   Evidence: PMID 10749855, 11886839, 3977862, 6093772

16. MAR04530, EC 3.1.3.29
   H2O + N-acetylneuraminate-9-phosphate → N-acetylneuraminate + Pi  (cytosol)
   Genes: NANP
   Evidence: PMID 16237198, 6093772, 6651781

17. MAR04531, EC 1.14.18.2
   H+ + N-acetylneuraminate + NADH + O2 → H2O + NAD+ + neungc  (cytosol)
   Evidence: PMID 11522391, 12192086

18. MAR04532, EC 2.7.7.43
   CMP-neuNGc + PPi ⇌ CTP + neungc  (cytosol)
   Genes: CMAS
   Evidence: PMID 1577759, 422125, 4288894, 4803836, 9689047

19. MAR08377, EC 2.7.7.43
   CTP + N-acetylneuraminate → CMP-N-acetylneuraminate + PPi  (cytosol)
   Genes: CMAS

20. MAR08373
   N-acetyl-D-mannosamine + pyruvate ⇌ N-acetylneuraminate  (cytosol)
   Genes: NPL

21. MAR04525, EC 5.1.3.14
   H2O + UDP-N-acetylglucosamine → H+ + N-acetyl-D-mannosamine + UDP  (endoplasmic reticulum)
   Genes: GNE
   Evidence: PMID 10431835, 15748884, 3740419, 4337336, 5063602, 5417402, 9305887, 9305888 Closed in the default model.

22. MAR04533, EC 1.14.18.2
   CMP-neuNGc + H2O + NAD+ → CMP-N-acetylneuraminate + H+ + NADH + O2  (cytosol)
   Evidence: PMID 11211935, 2249689, 8112313 Closed in the default model.

23. MAR04534, EC 1.14.18.2
   CMP-neuNGc + H2O + NADP+ → CMP-N-acetylneuraminate + H+ + NADPH + O2  (cytosol)
   Evidence: PMID 10052592, 1964451, 2249689

24. MAR04536, EC 2.7.7.43
   CMP-N-acetylneuraminate + PPi ⇌ CTP + N-acetylneuraminate  (nucleus)
   Genes: CMAS
   Evidence: PMID 6084482, 9689047

25. MAR08366
   ATP + N-acetylgalactosamine → ADP + H+ + N-acetylgalactosamine-1-phosphate  (cytosol)

26. MAR08368
   H+ + N-acetylgalactosamine-1-phosphate + UTP → PPi + UDP-N-acetyl-D-galactosamine  (cytosol)

27. MAR04159, EC 5.1.3.7
   UDP-N-acetyl-D-galactosamine → UDP-N-acetylglucosamine  (cytosol)
   Genes: GALE
   Evidence: PMID 11841944, 2820646, 656081 Closed in the default model.

28. MAR08367
   ITP + N-acetylgalactosamine → H+ + IDP + N-acetylgalactosamine-1-phosphate  (cytosol) Closed in the default model.

29. MAR08371
   H2O + mannose-6-phosphate + PEP → 3-deoxy-D-glycero-D-galacto-2-nonulosonic acid-9-phosphate + Pi  (cytosol)
   Genes: NANS

30. MAR08372
   3-deoxy-D-glycero-D-galacto-2-nonulosonic acid-9-phosphate + H2O → 3-deoxy-D-glycero-D-galacto-2-nonulosonic acid + Pi  (cytosol)

31. MAR08375, EC 3.2.1.14
   chitin-component + H2O → N-acetylglucosamine  (cytosol)
   Genes: MANSC1 or CHI3L1 or CHIT1 or CHIA Closed in the default model.

32. MAR08376, EC 3.2.1.14
   chitin-component + H2O → N-acetylglucosamine  (extracellular)
   Genes: CHIA Closed in the default model.

Subsystem: Amino sugar and nucleotide sugar metabolism